ecModel (SysBioChalmers/EnzymeConstrained_humanModels): Transport (part 53 of 114)
Organism: Homo sapiens
21726 reactions and 2353 genes.
The model file names no subsystems; reactions are grouped by the subsystem or pathway that their identifiers have in BiGG, VMH, KEGG or MetaCyc, so a group may be only a fragment of its pathway.

reaction | equation | compartment | EC | gene rule | PMID
HMR_0030No31: (No31) | 1.15741e-06 prot_P21695 [extracellular] + pmet_HMR_0030 [cytosol] -> activation-ppara [nucleus] | several | - | GPD1 | -
HMR_0030No32: (No32) | pmet_HMR_0030 [cytosol] + 6.61376e-11 prot_Q9BY76 [extracellular] -> activation-ppara [nucleus] | several | - | ANGPTL4 | -
HMR_0030No33: (No33) | 6.61376e-11 prot_P49327 [extracellular] + pmet_HMR_0030 [cytosol] -> activation-ppara [nucleus] | several | - | FASN | -
HMR_0030No34: (No34) | 5.76358e-07 prot_P06858 [extracellular] + pmet_HMR_0030 [cytosol] -> activation-ppara [nucleus] | several | - | LPL | -
HMR_0030No35: (No35) | pmet_HMR_0030 [cytosol] + 6.61376e-11 prot_O60543 [extracellular] -> activation-ppara [nucleus] | several | - | CIDEA | -
HMR_0030No36: (No36) | 3.10945e-08 prot_Q96AD5 [extracellular] + pmet_HMR_0030 [cytosol] -> activation-ppara [nucleus] | several | - | PNPLA2 | -
HMR_0030No37: (No37) | 0.031746 prot_O75907 [extracellular] + pmet_HMR_0030 [cytosol] -> activation-ppara [nucleus] | several | - | DGAT1 | -
HMR_0030No38: (No38) | pmet_HMR_0030 [cytosol] + 0.0163399 prot_Q13087 [extracellular] -> activation-ppara [nucleus] | several | - | PDIA2 | -
HMR_0030No39: (No39) | pmet_HMR_0030 [cytosol] + 0.000334672 prot_Q02928 [extracellular] -> activation-ppara [nucleus] | several | - | CYP4A11 | -
HMR_7200No1: (No1) | pmet_HMR_7200 [endoplasmic reticulum] + 0.00765228 prot_Q9H1B5 [extracellular] -> UDP [endoplasmic reticulum] + Xyl-L-Ser [endoplasmic reticulum] | several | - | XYLT2 | -
HMR_7200No2: (No2) | pmet_HMR_7200 [endoplasmic reticulum] + 0.00765228 prot_Q86Y38 [extracellular] -> UDP [endoplasmic reticulum] + Xyl-L-Ser [endoplasmic reticulum] | several | - | XYLT1 | -
HMR_7205No1: (No1) | pmet_HMR_7205 [Golgi apparatus] + 0.000130719 prot_Q9P2W7 [extracellular] -> 3-beta-D-glucuronosyl-3-beta-D-galactosyl-4-beta-D-galactosyl-O-beta-D-xylosylprotein [Golgi apparatus] + UDP [Golgi apparatus] | several | - | B3GAT1 | -
HMR_7205No2: (No2) | pmet_HMR_7205 [Golgi apparatus] + 0.000130719 prot_Q9NPZ5 [extracellular] -> 3-beta-D-glucuronosyl-3-beta-D-galactosyl-4-beta-D-galactosyl-O-beta-D-xylosylprotein [Golgi apparatus] + UDP [Golgi apparatus] | several | - | B3GAT2 | -
HMR_7205No3: (No3) | pmet_HMR_7205 [Golgi apparatus] + 0.000130719 prot_O94766 [extracellular] -> 3-beta-D-glucuronosyl-3-beta-D-galactosyl-4-beta-D-galactosyl-O-beta-D-xylosylprotein [Golgi apparatus] + UDP [Golgi apparatus] | several | - | B3GAT3 | -
HMR_7206No1: (No1) | pmet_HMR_7206 [Golgi apparatus] + 8.00512e-05 prot_Q8TDX6 [extracellular] -> chondroitin sulfate precursor (GalNAc-GlcA-(Gal)2-Xyl-L-Ser (protein)) [Golgi apparatus] + UDP [Golgi apparatus] | several | - | CSGALNACT1 | -
HMR_7206No2: (No2) | pmet_HMR_7206 [Golgi apparatus] + 8.00512e-05 prot_Q8N6G5 [extracellular] -> chondroitin sulfate precursor (GalNAc-GlcA-(Gal)2-Xyl-L-Ser (protein)) [Golgi apparatus] + UDP [Golgi apparatus] | several | - | CSGALNACT2 | -
HMR_7207No1: (No1) | pmet_HMR_7207 [Golgi apparatus] + 0.000298686 prot_O43909 [extracellular] -> heparan sulfate, precursor 1 [Golgi apparatus] + UDP [Golgi apparatus] | several | - | EXTL3 | -
HMR_7207No2: (No2) | pmet_HMR_7207 [Golgi apparatus] + 0.000298686 prot_Q9UBQ6 [extracellular] -> heparan sulfate, precursor 1 [Golgi apparatus] + UDP [Golgi apparatus] | several | - | EXTL2 | -
HMR_7208No1: (No1) | pmet_HMR_7208 [Golgi apparatus] + 5.08751e-08 prot_Q93063 [extracellular] -> heparan sulfate, precursor 2 [Golgi apparatus] + UDP [Golgi apparatus] | several | - | EXT2 | -
HMR_7208No2: (No2) | pmet_HMR_7208 [Golgi apparatus] + 5.08751e-08 prot_Q16394 [extracellular] -> heparan sulfate, precursor 2 [Golgi apparatus] + UDP [Golgi apparatus] | several | - | EXT1 | -
HMR_7209No1: (No1) | 0.000298686 prot_O43909 [extracellular] + pmet_HMR_7209 [Golgi apparatus] -> heparan sulfate, precursor 3 [Golgi apparatus] + UDP [Golgi apparatus] | several | - | EXTL3 | -
HMR_7209No2: (No2) | 0.000298686 prot_Q93063 [extracellular] + pmet_HMR_7209 [Golgi apparatus] -> heparan sulfate, precursor 3 [Golgi apparatus] + UDP [Golgi apparatus] | several | - | EXT2 | -
HMR_7209No3: (No3) | pmet_HMR_7209 [Golgi apparatus] + 0.000298686 prot_Q92935 [extracellular] -> heparan sulfate, precursor 3 [Golgi apparatus] + UDP [Golgi apparatus] | several | - | EXTL1 | -
HMR_7209No4: (No4) | 0.000298686 prot_Q16394 [extracellular] + pmet_HMR_7209 [Golgi apparatus] -> heparan sulfate, precursor 3 [Golgi apparatus] + UDP [Golgi apparatus] | several | - | EXT1 | -
HMR_7210No1: (No1) | 5.08751e-08 prot_Q93063 [extracellular] + pmet_HMR_7210 [Golgi apparatus] -> heparan sulfate, precursor 4 [Golgi apparatus] + UDP [Golgi apparatus] | several | - | EXT2 | -
HMR_7210No2: (No2) | 5.08751e-08 prot_Q16394 [extracellular] + pmet_HMR_7210 [Golgi apparatus] -> heparan sulfate, precursor 4 [Golgi apparatus] + UDP [Golgi apparatus] | several | - | EXT1 | -
HMR_7211No1: (No1) | 0.000298686 prot_O43909 [extracellular] + pmet_HMR_7211 [Golgi apparatus] -> heparan sulfate, precursor 5 [Golgi apparatus] + UDP [Golgi apparatus] | several | - | EXTL3 | -
HMR_7211No2: (No2) | 0.000298686 prot_Q93063 [extracellular] + pmet_HMR_7211 [Golgi apparatus] -> heparan sulfate, precursor 5 [Golgi apparatus] + UDP [Golgi apparatus] | several | - | EXT2 | -
HMR_7211No3: (No3) | 0.000298686 prot_Q92935 [extracellular] + pmet_HMR_7211 [Golgi apparatus] -> heparan sulfate, precursor 5 [Golgi apparatus] + UDP [Golgi apparatus] | several | - | EXTL1 | -
HMR_7211No4: (No4) | 0.000298686 prot_Q16394 [extracellular] + pmet_HMR_7211 [Golgi apparatus] -> heparan sulfate, precursor 5 [Golgi apparatus] + UDP [Golgi apparatus] | several | - | EXT1 | -
HMR_7212No1: (No1) | 5.08751e-08 prot_Q93063 [extracellular] + pmet_HMR_7212 [Golgi apparatus] -> heparan sulfate, precursor 6 [Golgi apparatus] + UDP [Golgi apparatus] | several | - | EXT2 | -
HMR_7212No2: (No2) | 5.08751e-08 prot_Q16394 [extracellular] + pmet_HMR_7212 [Golgi apparatus] -> heparan sulfate, precursor 6 [Golgi apparatus] + UDP [Golgi apparatus] | several | - | EXT1 | -
HMR_7213No1: (No1) | 0.000298686 prot_O43909 [extracellular] + pmet_HMR_7213 [Golgi apparatus] -> heparan sulfate, precursor 7 [Golgi apparatus] + UDP [Golgi apparatus] | several | - | EXTL3 | -
HMR_7213No2: (No2) | 0.000298686 prot_Q93063 [extracellular] + pmet_HMR_7213 [Golgi apparatus] -> heparan sulfate, precursor 7 [Golgi apparatus] + UDP [Golgi apparatus] | several | - | EXT2 | -
HMR_7213No3: (No3) | 0.000298686 prot_Q92935 [extracellular] + pmet_HMR_7213 [Golgi apparatus] -> heparan sulfate, precursor 7 [Golgi apparatus] + UDP [Golgi apparatus] | several | - | EXTL1 | -
HMR_7213No4: (No4) | 0.000298686 prot_Q16394 [extracellular] + pmet_HMR_7213 [Golgi apparatus] -> heparan sulfate, precursor 7 [Golgi apparatus] + UDP [Golgi apparatus] | several | - | EXT1 | -
HMR_7214No1: (No1) | 5.08751e-08 prot_Q93063 [extracellular] + pmet_HMR_7214 [Golgi apparatus] -> heparan sulfate, precursor 8 [Golgi apparatus] + UDP [Golgi apparatus] | several | - | EXT2 | -
HMR_7214No2: (No2) | 5.08751e-08 prot_Q16394 [extracellular] + pmet_HMR_7214 [Golgi apparatus] -> heparan sulfate, precursor 8 [Golgi apparatus] + UDP [Golgi apparatus] | several | - | EXT1 | -
HMR_7215No1: (No1) | 0.000298686 prot_O43909 [extracellular] + pmet_HMR_7215 [Golgi apparatus] -> heparan sulfate, precursor 9 [Golgi apparatus] + UDP [Golgi apparatus] | several | - | EXTL3 | -
HMR_7215No2: (No2) | 0.000298686 prot_Q93063 [extracellular] + pmet_HMR_7215 [Golgi apparatus] -> heparan sulfate, precursor 9 [Golgi apparatus] + UDP [Golgi apparatus] | several | - | EXT2 | -
HMR_7215No3: (No3) | 0.000298686 prot_Q92935 [extracellular] + pmet_HMR_7215 [Golgi apparatus] -> heparan sulfate, precursor 9 [Golgi apparatus] + UDP [Golgi apparatus] | several | - | EXTL1 | -
HMR_7215No4: (No4) | 0.000298686 prot_Q16394 [extracellular] + pmet_HMR_7215 [Golgi apparatus] -> heparan sulfate, precursor 9 [Golgi apparatus] + UDP [Golgi apparatus] | several | - | EXT1 | -
HMR_7216No1: (No1) | 8.81135e-05 prot_P52848 [extracellular] + pmet_HMR_7216 [Golgi apparatus] -> 4 acetate [Golgi apparatus] + heparan sulfate, precursor 10 [Golgi apparatus] + 4 PAP [Golgi apparatus] | several | - | NDST1 | -
HMR_7216No2: (No2) | 8.81135e-05 prot_Q9H3R1 [extracellular] + pmet_HMR_7216 [Golgi apparatus] -> 4 acetate [Golgi apparatus] + heparan sulfate, precursor 10 [Golgi apparatus] + 4 PAP [Golgi apparatus] | several | - | NDST4 | -
HMR_7216No3: (No3) | 8.81135e-05 prot_O95803 [extracellular] + pmet_HMR_7216 [Golgi apparatus] -> 4 acetate [Golgi apparatus] + heparan sulfate, precursor 10 [Golgi apparatus] + 4 PAP [Golgi apparatus] | several | - | NDST3 | -
HMR_7216No4: (No4) | 8.81135e-05 prot_P52849 [extracellular] + pmet_HMR_7216 [Golgi apparatus] -> 4 acetate [Golgi apparatus] + heparan sulfate, precursor 10 [Golgi apparatus] + 4 PAP [Golgi apparatus] | several | - | NDST2 | -
HMR_7219No1: (No1) | 0.000534188 prot_O60243 [extracellular] + pmet_HMR_7219 [Golgi apparatus] -> heparan sulfate, precursor 13 [Golgi apparatus] + 3 PAP [Golgi apparatus] | several | - | HS6ST1 | -
HMR_7219No2: (No2) | 0.000534188 prot_Q96MM7 [extracellular] + pmet_HMR_7219 [Golgi apparatus] -> heparan sulfate, precursor 13 [Golgi apparatus] + 3 PAP [Golgi apparatus] | several | - | HS6ST2 | -
HMR_7219No3: (No3) | 0.000534188 prot_Q8IZP7 [extracellular] + pmet_HMR_7219 [Golgi apparatus] -> heparan sulfate, precursor 13 [Golgi apparatus] + 3 PAP [Golgi apparatus] | several | - | HS6ST3 | -
HMR_7220No1: (No1) | pmet_HMR_7220 [Golgi apparatus] + 0.000534188 prot_O14792 [extracellular] -> heparan sulfate, precursor 14 [Golgi apparatus] + PAP [Golgi apparatus] | several | - | HS3ST1 | -
HMR_7220No2: (No2) | pmet_HMR_7220 [Golgi apparatus] + 0.000534188 prot_Q9Y661 [extracellular] -> heparan sulfate, precursor 14 [Golgi apparatus] + PAP [Golgi apparatus] | several | - | HS3ST4 | -
HMR_7220No3: (No3) | pmet_HMR_7220 [Golgi apparatus] + 0.000534188 prot_Q8IZT8 [extracellular] -> heparan sulfate, precursor 14 [Golgi apparatus] + PAP [Golgi apparatus] | several | - | HS3ST5 | -
HMR_7221No1: (No1) | pmet_HMR_7221 [Golgi apparatus] + 0.000534188 prot_Q9Y278 [extracellular] -> heparan sulfate, precursor 15 [Golgi apparatus] + PAP [Golgi apparatus] | several | - | HS3ST2 | -
HMR_7221No2: (No2) | 0.000534188 prot_Q9Y661 [extracellular] + pmet_HMR_7221 [Golgi apparatus] -> heparan sulfate, precursor 15 [Golgi apparatus] + PAP [Golgi apparatus] | several | - | HS3ST4 | -
HMR_7221No3: (No3) | 0.000534188 prot_Q8IZT8 [extracellular] + pmet_HMR_7221 [Golgi apparatus] -> heparan sulfate, precursor 15 [Golgi apparatus] + PAP [Golgi apparatus] | several | - | HS3ST5 | -
HMR_7222No1: (No1) | 0.000534188 prot_O14792 [extracellular] + pmet_HMR_7222 [Golgi apparatus] -> heparan sulfate proteoglycan [Golgi apparatus] + PAP [Golgi apparatus] | several | - | HS3ST1 | -
HMR_7222No2: (No2) | pmet_HMR_7222 [Golgi apparatus] + 0.000534188 prot_Q9Y662 [extracellular] -> heparan sulfate proteoglycan [Golgi apparatus] + PAP [Golgi apparatus] | several | - | HS3ST3B1 | -
HMR_7222No3: (No3) | pmet_HMR_7222 [Golgi apparatus] + 0.000534188 prot_Q9Y663 [extracellular] -> heparan sulfate proteoglycan [Golgi apparatus] + PAP [Golgi apparatus] | several | - | HS3ST3A1 | -
HMR_7222No4: (No4) | pmet_HMR_7222 [Golgi apparatus] + 0.000534188 prot_Q96QI5 [extracellular] -> heparan sulfate proteoglycan [Golgi apparatus] + PAP [Golgi apparatus] | several | - | HS3ST6 | -
HMR_7222No5: (No5) | 0.000534188 prot_Q9Y661 [extracellular] + pmet_HMR_7222 [Golgi apparatus] -> heparan sulfate proteoglycan [Golgi apparatus] + PAP [Golgi apparatus] | several | - | HS3ST4 | -
HMR_7222No6: (No6) | 0.000534188 prot_Q8IZT8 [extracellular] + pmet_HMR_7222 [Golgi apparatus] -> heparan sulfate proteoglycan [Golgi apparatus] + PAP [Golgi apparatus] | several | - | HS3ST5 | -
HMR_7491No1: (No1) | pmet_HMR_7491 [Golgi apparatus] + 55.5556 prot_Q9NRB3 [extracellular] -> chondroitin sulfate A (GalNAc4S-GlcA), B (IdoA2S-GalNAc4S), and E (GalNAc4,6diS-GlcA), precursor 1 [Golgi apparatus] + 2 PAP [Golgi apparatus] | several | - | CHST12 | -
HMR_7491No2: (No2) | pmet_HMR_7491 [Golgi apparatus] + 0.000534188 prot_Q8NCH0 [extracellular] -> chondroitin sulfate A (GalNAc4S-GlcA), B (IdoA2S-GalNAc4S), and E (GalNAc4,6diS-GlcA), precursor 1 [Golgi apparatus] + 2 PAP [Golgi apparatus] | several | - | CHST14 | -
HMR_7491No3: (No3) | pmet_HMR_7491 [Golgi apparatus] + 55.5556 prot_Q9NPF2 [extracellular] -> chondroitin sulfate A (GalNAc4S-GlcA), B (IdoA2S-GalNAc4S), and E (GalNAc4,6diS-GlcA), precursor 1 [Golgi apparatus] + 2 PAP [Golgi apparatus] | several | - | CHST11 | -
HMR_7491No4: (No4) | pmet_HMR_7491 [Golgi apparatus] + 55.5556 prot_Q8NET6 [extracellular] -> chondroitin sulfate A (GalNAc4S-GlcA), B (IdoA2S-GalNAc4S), and E (GalNAc4,6diS-GlcA), precursor 1 [Golgi apparatus] + 2 PAP [Golgi apparatus] | several | - | CHST13 | -
HMR_7493No1: (No1) | pmet_HMR_7493 [Golgi apparatus] + 5.08751e-08 prot_Q9P2E5 [extracellular] -> chondroitin sulfate E (GalNAc4,6diS-GlcA), precursor 3 [Golgi apparatus] + UDP [Golgi apparatus] | several | - | CHPF2 | -
HMR_7493No2: (No2) | pmet_HMR_7493 [Golgi apparatus] + 0.00245098 prot_Q8IZ52 [extracellular] -> chondroitin sulfate E (GalNAc4,6diS-GlcA), precursor 3 [Golgi apparatus] + UDP [Golgi apparatus] | several | - | CHPF | -
HMR_7493No3: (No3) | pmet_HMR_7493 [Golgi apparatus] + 0.00245098 prot_Q86X52 [extracellular] -> chondroitin sulfate E (GalNAc4,6diS-GlcA), precursor 3 [Golgi apparatus] + UDP [Golgi apparatus] | several | - | CHSY1 | -
HMR_7493No4: (No4) | pmet_HMR_7493 [Golgi apparatus] + 0.00245098 prot_Q70JA7 [extracellular] -> chondroitin sulfate E (GalNAc4,6diS-GlcA), precursor 3 [Golgi apparatus] + UDP [Golgi apparatus] | several | - | CHSY3 | -
HMR_7494No1: (No1) | 0.00245098 prot_Q8IZ52 [extracellular] + pmet_HMR_7494 [Golgi apparatus] -> chondroitin sulfate E (GalNAc4,6diS-GlcA), precursor 4 [Golgi apparatus] + UDP [Golgi apparatus] | several | - | CHPF | -
HMR_7494No2: (No2) | 0.00245098 prot_Q86X52 [extracellular] + pmet_HMR_7494 [Golgi apparatus] -> chondroitin sulfate E (GalNAc4,6diS-GlcA), precursor 4 [Golgi apparatus] + UDP [Golgi apparatus] | several | - | CHSY1 | -
HMR_7494No3: (No3) | 0.000298686 prot_Q8TDX6 [extracellular] + pmet_HMR_7494 [Golgi apparatus] -> chondroitin sulfate E (GalNAc4,6diS-GlcA), precursor 4 [Golgi apparatus] + UDP [Golgi apparatus] | several | - | CSGALNACT1 | -
HMR_7494No4: (No4) | 0.000298686 prot_Q8N6G5 [extracellular] + pmet_HMR_7494 [Golgi apparatus] -> chondroitin sulfate E (GalNAc4,6diS-GlcA), precursor 4 [Golgi apparatus] + UDP [Golgi apparatus] | several | - | CSGALNACT2 | -
HMR_7494No5: (No5) | 0.00245098 prot_Q70JA7 [extracellular] + pmet_HMR_7494 [Golgi apparatus] -> chondroitin sulfate E (GalNAc4,6diS-GlcA), precursor 4 [Golgi apparatus] + UDP [Golgi apparatus] | several | - | CHSY3 | -
HMR_7495No1: (No1) | 5.08751e-08 prot_Q9P2E5 [extracellular] + pmet_HMR_7495 [Golgi apparatus] -> chondroitin sulfate A (GalNAc4S-GlcA) and B (IdoA2S-GalNAc4S), precursor 2 [Golgi apparatus] + UDP [Golgi apparatus] | several | - | CHPF2 | -
HMR_7495No2: (No2) | 0.00245098 prot_Q8IZ52 [extracellular] + pmet_HMR_7495 [Golgi apparatus] -> chondroitin sulfate A (GalNAc4S-GlcA) and B (IdoA2S-GalNAc4S), precursor 2 [Golgi apparatus] + UDP [Golgi apparatus] | several | - | CHPF | -
HMR_7495No3: (No3) | 0.00245098 prot_Q86X52 [extracellular] + pmet_HMR_7495 [Golgi apparatus] -> chondroitin sulfate A (GalNAc4S-GlcA) and B (IdoA2S-GalNAc4S), precursor 2 [Golgi apparatus] + UDP [Golgi apparatus] | several | - | CHSY1 | -
HMR_7495No4: (No4) | 0.00245098 prot_Q70JA7 [extracellular] + pmet_HMR_7495 [Golgi apparatus] -> chondroitin sulfate A (GalNAc4S-GlcA) and B (IdoA2S-GalNAc4S), precursor 2 [Golgi apparatus] + UDP [Golgi apparatus] | several | - | CHSY3 | -
HMR_7496No1: (No1) | 0.00245098 prot_Q8IZ52 [extracellular] + pmet_HMR_7496 [Golgi apparatus] -> chondroitin sulfate A (GalNAc4S-GlcA) and B (IdoA2S-GalNAc4S), precursor 3 [Golgi apparatus] + UDP [Golgi apparatus] | several | - | CHPF | -
HMR_7496No2: (No2) | 0.00245098 prot_Q86X52 [extracellular] + pmet_HMR_7496 [Golgi apparatus] -> chondroitin sulfate A (GalNAc4S-GlcA) and B (IdoA2S-GalNAc4S), precursor 3 [Golgi apparatus] + UDP [Golgi apparatus] | several | - | CHSY1 | -
HMR_7496No3: (No3) | 0.000298686 prot_Q8TDX6 [extracellular] + pmet_HMR_7496 [Golgi apparatus] -> chondroitin sulfate A (GalNAc4S-GlcA) and B (IdoA2S-GalNAc4S), precursor 3 [Golgi apparatus] + UDP [Golgi apparatus] | several | - | CSGALNACT1 | -
HMR_7496No4: (No4) | 0.000298686 prot_Q8N6G5 [extracellular] + pmet_HMR_7496 [Golgi apparatus] -> chondroitin sulfate A (GalNAc4S-GlcA) and B (IdoA2S-GalNAc4S), precursor 3 [Golgi apparatus] + UDP [Golgi apparatus] | several | - | CSGALNACT2 | -
HMR_7496No5: (No5) | 0.00245098 prot_Q70JA7 [extracellular] + pmet_HMR_7496 [Golgi apparatus] -> chondroitin sulfate A (GalNAc4S-GlcA) and B (IdoA2S-GalNAc4S), precursor 3 [Golgi apparatus] + UDP [Golgi apparatus] | several | - | CHSY3 | -
HMR_7498No1: (No1) | 55.5556 prot_Q9NRB3 [extracellular] + pmet_HMR_7498 [Golgi apparatus] -> chondroitin sulfate A (GalNAc4S-GlcA) proteoglycan [Golgi apparatus] + PAP [Golgi apparatus] | several | - | CHST12 | -
HMR_7498No2: (No2) | 0.000534188 prot_Q8NCH0 [extracellular] + pmet_HMR_7498 [Golgi apparatus] -> chondroitin sulfate A (GalNAc4S-GlcA) proteoglycan [Golgi apparatus] + PAP [Golgi apparatus] | several | - | CHST14 | -
HMR_7498No3: (No3) | 55.5556 prot_Q9NPF2 [extracellular] + pmet_HMR_7498 [Golgi apparatus] -> chondroitin sulfate A (GalNAc4S-GlcA) proteoglycan [Golgi apparatus] + PAP [Golgi apparatus] | several | - | CHST11 | -
HMR_7498No4: (No4) | 55.5556 prot_Q8NET6 [extracellular] + pmet_HMR_7498 [Golgi apparatus] -> chondroitin sulfate A (GalNAc4S-GlcA) proteoglycan [Golgi apparatus] + PAP [Golgi apparatus] | several | - | CHST13 | -
HMR_7509No1: (No1) | 55.5556 prot_Q9NRB3 [extracellular] + pmet_HMR_7509 [Golgi apparatus] -> chondroitin sulfate B (IdoA2S-GalNAc4s), precursor 5 [Golgi apparatus] + PAP [Golgi apparatus] | several | - | CHST12 | -
HMR_7509No2: (No2) | 0.000534188 prot_Q8NCH0 [extracellular] + pmet_HMR_7509 [Golgi apparatus] -> chondroitin sulfate B (IdoA2S-GalNAc4s), precursor 5 [Golgi apparatus] + PAP [Golgi apparatus] | several | - | CHST14 | -
HMR_7509No3: (No3) | 55.5556 prot_Q9NPF2 [extracellular] + pmet_HMR_7509 [Golgi apparatus] -> chondroitin sulfate B (IdoA2S-GalNAc4s), precursor 5 [Golgi apparatus] + PAP [Golgi apparatus] | several | - | CHST11 | -
HMR_7509No4: (No4) | 55.5556 prot_Q8NET6 [extracellular] + pmet_HMR_7509 [Golgi apparatus] -> chondroitin sulfate B (IdoA2S-GalNAc4s), precursor 5 [Golgi apparatus] + PAP [Golgi apparatus] | several | - | CHST13 | -
HMR_7510No1: (No1) | pmet_HMR_7510 [Golgi apparatus] + 2.31481e-08 prot_Q9UL01 [extracellular] -> chondroitin sulfate B - dermatan sulfate (IdoA2S-GalNAc4S) proteoglycan [Golgi apparatus] + PAP [Golgi apparatus] | several | - | DSE | -
HMR_7510No2: (No2) | 0.000534188 prot_Q9Y2C2 [extracellular] + pmet_HMR_7510 [Golgi apparatus] -> chondroitin sulfate B - dermatan sulfate (IdoA2S-GalNAc4S) proteoglycan [Golgi apparatus] + PAP [Golgi apparatus] | several | - | UST | -
HMR_7519No1: (No1) | pmet_HMR_7519 [Golgi apparatus] + 1.07687 prot_Q7LGC8 [extracellular] -> chondroitin sulfate C (GalNAc6S-GlcA) and D (GlcNAc6S-GlcA2S), precursor 1 [Golgi apparatus] + 2 PAP [Golgi apparatus] | several | - | CHST3 | -
HMR_7519No2: (No2) | 1.07687 prot_Q9NS84 [extracellular] + pmet_HMR_7519 [Golgi apparatus] -> chondroitin sulfate C (GalNAc6S-GlcA) and D (GlcNAc6S-GlcA2S), precursor 1 [Golgi apparatus] + 2 PAP [Golgi apparatus] | several | - | CHST7 | -
HMR_7519No3: (No3) | pmet_HMR_7519 [Golgi apparatus] + 0.000534188 prot_Q7LFX5 [extracellular] -> chondroitin sulfate C (GalNAc6S-GlcA) and D (GlcNAc6S-GlcA2S), precursor 1 [Golgi apparatus] + 2 PAP [Golgi apparatus] | several | - | CHST15 | -
HMR_7520No1: (No1) | 5.08751e-08 prot_Q9P2E5 [extracellular] + pmet_HMR_7520 [Golgi apparatus] -> chondroitin sulfate C (GalNAc6S-GlcA), precursor 2 [Golgi apparatus] + UDP [Golgi apparatus] | several | - | CHPF2 | -
HMR_7520No2: (No2) | 0.00245098 prot_Q8IZ52 [extracellular] + pmet_HMR_7520 [Golgi apparatus] -> chondroitin sulfate C (GalNAc6S-GlcA), precursor 2 [Golgi apparatus] + UDP [Golgi apparatus] | several | - | CHPF | -
HMR_7520No3: (No3) | 0.00245098 prot_Q86X52 [extracellular] + pmet_HMR_7520 [Golgi apparatus] -> chondroitin sulfate C (GalNAc6S-GlcA), precursor 2 [Golgi apparatus] + UDP [Golgi apparatus] | several | - | CHSY1 | -
HMR_7520No4: (No4) | 0.00245098 prot_Q70JA7 [extracellular] + pmet_HMR_7520 [Golgi apparatus] -> chondroitin sulfate C (GalNAc6S-GlcA), precursor 2 [Golgi apparatus] + UDP [Golgi apparatus] | several | - | CHSY3 | -
HMR_7521No1: (No1) | 0.00245098 prot_Q8IZ52 [extracellular] + pmet_HMR_7521 [Golgi apparatus] -> chondroitin sulfate C (GalNAc6S-GlcA), precursor 3 [Golgi apparatus] + UDP [Golgi apparatus] | several | - | CHPF | -
HMR_7521No2: (No2) | 0.00245098 prot_Q86X52 [extracellular] + pmet_HMR_7521 [Golgi apparatus] -> chondroitin sulfate C (GalNAc6S-GlcA), precursor 3 [Golgi apparatus] + UDP [Golgi apparatus] | several | - | CHSY1 | -
HMR_7521No3: (No3) | 0.000298686 prot_Q8TDX6 [extracellular] + pmet_HMR_7521 [Golgi apparatus] -> chondroitin sulfate C (GalNAc6S-GlcA), precursor 3 [Golgi apparatus] + UDP [Golgi apparatus] | several | - | CSGALNACT1 | -
HMR_7521No4: (No4) | 0.000298686 prot_Q8N6G5 [extracellular] + pmet_HMR_7521 [Golgi apparatus] -> chondroitin sulfate C (GalNAc6S-GlcA), precursor 3 [Golgi apparatus] + UDP [Golgi apparatus] | several | - | CSGALNACT2 | -
HMR_7521No5: (No5) | 0.00245098 prot_Q70JA7 [extracellular] + pmet_HMR_7521 [Golgi apparatus] -> chondroitin sulfate C (GalNAc6S-GlcA), precursor 3 [Golgi apparatus] + UDP [Golgi apparatus] | several | - | CHSY3 | -
HMR_7522No1: (No1) | 1.07687 prot_Q7LGC8 [extracellular] + pmet_HMR_7522 [Golgi apparatus] -> chondroitin sulfate C (GalNAc6S-GlcA) proteoglycan [Golgi apparatus] + PAP [Golgi apparatus] | several | - | CHST3 | -
HMR_7522No2: (No2) | 1.07687 prot_Q9NS84 [extracellular] + pmet_HMR_7522 [Golgi apparatus] -> chondroitin sulfate C (GalNAc6S-GlcA) proteoglycan [Golgi apparatus] + PAP [Golgi apparatus] | several | - | CHST7 | -
HMR_7522No3: (No3) | 0.000534188 prot_Q7LFX5 [extracellular] + pmet_HMR_7522 [Golgi apparatus] -> chondroitin sulfate C (GalNAc6S-GlcA) proteoglycan [Golgi apparatus] + PAP [Golgi apparatus] | several | - | CHST15 | -
HMR_7535No1: (No1) | 5.08751e-08 prot_Q9P2E5 [extracellular] + pmet_HMR_7535 [Golgi apparatus] -> chondroitin sulfate D (GlcNAc6S-GlcA2S), precursor 3 [Golgi apparatus] + UDP [Golgi apparatus] | several | - | CHPF2 | -
HMR_7535No2: (No2) | 0.00245098 prot_Q8IZ52 [extracellular] + pmet_HMR_7535 [Golgi apparatus] -> chondroitin sulfate D (GlcNAc6S-GlcA2S), precursor 3 [Golgi apparatus] + UDP [Golgi apparatus] | several | - | CHPF | -
HMR_7535No3: (No3) | 0.00245098 prot_Q86X52 [extracellular] + pmet_HMR_7535 [Golgi apparatus] -> chondroitin sulfate D (GlcNAc6S-GlcA2S), precursor 3 [Golgi apparatus] + UDP [Golgi apparatus] | several | - | CHSY1 | -
HMR_7535No4: (No4) | 0.00245098 prot_Q70JA7 [extracellular] + pmet_HMR_7535 [Golgi apparatus] -> chondroitin sulfate D (GlcNAc6S-GlcA2S), precursor 3 [Golgi apparatus] + UDP [Golgi apparatus] | several | - | CHSY3 | -
HMR_7536No1: (No1) | 0.00245098 prot_Q8IZ52 [extracellular] + pmet_HMR_7536 [Golgi apparatus] -> chondroitin sulfate D (GlcNAc6S-GlcA2S), precursor 4 [Golgi apparatus] + UDP [Golgi apparatus] | several | - | CHPF | -
HMR_7536No2: (No2) | 0.00245098 prot_Q86X52 [extracellular] + pmet_HMR_7536 [Golgi apparatus] -> chondroitin sulfate D (GlcNAc6S-GlcA2S), precursor 4 [Golgi apparatus] + UDP [Golgi apparatus] | several | - | CHSY1 | -
HMR_7536No3: (No3) | 0.000298686 prot_Q8TDX6 [extracellular] + pmet_HMR_7536 [Golgi apparatus] -> chondroitin sulfate D (GlcNAc6S-GlcA2S), precursor 4 [Golgi apparatus] + UDP [Golgi apparatus] | several | - | CSGALNACT1 | -
HMR_7536No4: (No4) | 0.000298686 prot_Q8N6G5 [extracellular] + pmet_HMR_7536 [Golgi apparatus] -> chondroitin sulfate D (GlcNAc6S-GlcA2S), precursor 4 [Golgi apparatus] + UDP [Golgi apparatus] | several | - | CSGALNACT2 | -
HMR_7536No5: (No5) | 0.00245098 prot_Q70JA7 [extracellular] + pmet_HMR_7536 [Golgi apparatus] -> chondroitin sulfate D (GlcNAc6S-GlcA2S), precursor 4 [Golgi apparatus] + UDP [Golgi apparatus] | several | - | CHSY3 | -
HMR_7537No1: (No1) | 1.07687 prot_Q7LGC8 [extracellular] + pmet_HMR_7537 [Golgi apparatus] -> chondroitin sulfate D (GlcNAc6S-GlcA2S), precursor 5 [Golgi apparatus] + PAP [Golgi apparatus] | several | - | CHST3 | -
HMR_7537No2: (No2) | 1.07687 prot_Q9NS84 [extracellular] + pmet_HMR_7537 [Golgi apparatus] -> chondroitin sulfate D (GlcNAc6S-GlcA2S), precursor 5 [Golgi apparatus] + PAP [Golgi apparatus] | several | - | CHST7 | -
HMR_7537No3: (No3) | 0.000534188 prot_Q7LFX5 [extracellular] + pmet_HMR_7537 [Golgi apparatus] -> chondroitin sulfate D (GlcNAc6S-GlcA2S), precursor 5 [Golgi apparatus] + PAP [Golgi apparatus] | several | - | CHST15 | -
HMR_7551No1: (No1) | 55.5556 prot_Q9NRB3 [extracellular] + pmet_HMR_7551 [Golgi apparatus] -> chondroitin sulfate E (GalNAc4,6diS-GlcA), precursor 5a [Golgi apparatus] + PAP [Golgi apparatus] | several | - | CHST12 | -
HMR_7551No2: (No2) | 0.000534188 prot_Q8NCH0 [extracellular] + pmet_HMR_7551 [Golgi apparatus] -> chondroitin sulfate E (GalNAc4,6diS-GlcA), precursor 5a [Golgi apparatus] + PAP [Golgi apparatus] | several | - | CHST14 | -
HMR_7551No3: (No3) | 55.5556 prot_Q9NPF2 [extracellular] + pmet_HMR_7551 [Golgi apparatus] -> chondroitin sulfate E (GalNAc4,6diS-GlcA), precursor 5a [Golgi apparatus] + PAP [Golgi apparatus] | several | - | CHST11 | -
HMR_7551No4: (No4) | 55.5556 prot_Q8NET6 [extracellular] + pmet_HMR_7551 [Golgi apparatus] -> chondroitin sulfate E (GalNAc4,6diS-GlcA), precursor 5a [Golgi apparatus] + PAP [Golgi apparatus] | several | - | CHST13 | -
HMR_7552No1: (No1) | 1.07687 prot_Q7LGC8 [extracellular] + pmet_HMR_7552 [Golgi apparatus] -> chondroitin sulfate E (GalNAc4,6diS-GlcA), precursor 5b [Golgi apparatus] + PAP [Golgi apparatus] | several | - | CHST3 | -
HMR_7552No2: (No2) | 1.07687 prot_Q9NS84 [extracellular] + pmet_HMR_7552 [Golgi apparatus] -> chondroitin sulfate E (GalNAc4,6diS-GlcA), precursor 5b [Golgi apparatus] + PAP [Golgi apparatus] | several | - | CHST7 | -
HMR_7552No3: (No3) | 0.000534188 prot_Q7LFX5 [extracellular] + pmet_HMR_7552 [Golgi apparatus] -> chondroitin sulfate E (GalNAc4,6diS-GlcA), precursor 5b [Golgi apparatus] + PAP [Golgi apparatus] | several | - | CHST15 | -
HMR_7503No1: (No1) | 2.00321e-07 prot_P07686 [extracellular] + pmet_HMR_7503 [lysosome] -> chondroitin sulfate A (GalNAc4S-GlcA), degradation product 2 [lysosome] + N-acetylgalactosamine [lysosome] + sulfate [lysosome] | several | - | HEXB | -
HMR_7503No2: (No2) | pmet_HMR_7503 [lysosome] + 2.09657e-06 prot_Q12891 [extracellular] -> chondroitin sulfate A (GalNAc4S-GlcA), degradation product 2 [lysosome] + N-acetylgalactosamine [lysosome] + sulfate [lysosome] | several | - | HYAL2 | -
HMR_7503No3: (No3) | pmet_HMR_7503 [lysosome] + 2.09657e-06 prot_Q2M3T9 [extracellular] -> chondroitin sulfate A (GalNAc4S-GlcA), degradation product 2 [lysosome] + N-acetylgalactosamine [lysosome] + sulfate [lysosome] | several | - | HYAL4 | -
HMR_7503No4: (No4) | pmet_HMR_7503 [lysosome] + 2.09657e-06 prot_P38567 [extracellular] -> chondroitin sulfate A (GalNAc4S-GlcA), degradation product 2 [lysosome] + N-acetylgalactosamine [lysosome] + sulfate [lysosome] | several | - | SPAM1 | -
HMR_7503No5: (No5) | pmet_HMR_7503 [lysosome] + 2.09657e-06 prot_Q12794 [extracellular] -> chondroitin sulfate A (GalNAc4S-GlcA), degradation product 2 [lysosome] + N-acetylgalactosamine [lysosome] + sulfate [lysosome] | several | - | HYAL1 | -
HMR_7503No6: (No6) | 2.00321e-07 prot_Q8WVB3 [extracellular] + pmet_HMR_7503 [lysosome] -> chondroitin sulfate A (GalNAc4S-GlcA), degradation product 2 [lysosome] + N-acetylgalactosamine [lysosome] + sulfate [lysosome] | several | - | HEXD | -
HMR_7503No7: (No7) | pmet_HMR_7503 [lysosome] + 2.09657e-06 prot_O43820 [extracellular] -> chondroitin sulfate A (GalNAc4S-GlcA), degradation product 2 [lysosome] + N-acetylgalactosamine [lysosome] + sulfate [lysosome] | several | - | HYAL3 | -
HMR_7503No8: (No8) | 2.00321e-07 prot_P06865 [extracellular] + pmet_HMR_7503 [lysosome] -> chondroitin sulfate A (GalNAc4S-GlcA), degradation product 2 [lysosome] + N-acetylgalactosamine [lysosome] + sulfate [lysosome] | several | - | HEXA | -
HMR_7504No1: (No1) | 2.00321e-07 prot_P07686 [extracellular] + pmet_HMR_7504 [lysosome] -> chondroitin sulfate A (GalNAc4S-GlcA), degradation product 2 [lysosome] + N-acetylgalactosamine [lysosome] | several | - | HEXB | -
HMR_7504No2: (No2) | 2.00321e-07 prot_Q8WVB3 [extracellular] + pmet_HMR_7504 [lysosome] -> chondroitin sulfate A (GalNAc4S-GlcA), degradation product 2 [lysosome] + N-acetylgalactosamine [lysosome] | several | - | HEXD | -
HMR_7504No3: (No3) | 2.00321e-07 prot_P06865 [extracellular] + pmet_HMR_7504 [lysosome] -> chondroitin sulfate A (GalNAc4S-GlcA), degradation product 2 [lysosome] + N-acetylgalactosamine [lysosome] | several | - | HEXA | -
HMR_7505No1: (No1) | pmet_HMR_7505 [lysosome] + 1.00644e-06 prot_Q9UEF7 [extracellular] -> chondroitin sulfate A (GalNAc4S-GlcA), degradation product 3 [lysosome] + glucuronate [lysosome] | several | - | KL | -
HMR_7505No2: (No2) | pmet_HMR_7505 [lysosome] + 1.00644e-06 prot_P08236 [extracellular] -> chondroitin sulfate A (GalNAc4S-GlcA), degradation product 3 [lysosome] + glucuronate [lysosome] | several | - | GUSB | -
HMR_7507No1: (No1) | 2.00321e-07 prot_P07686 [extracellular] + pmet_HMR_7507 [lysosome] -> chondroitin sulfate A (GalNAc4S-GlcA), degradation product 5 [lysosome] + N-acetylgalactosamine [lysosome] | several | - | HEXB | -
HMR_7507No2: (No2) | 2.09657e-06 prot_Q12891 [extracellular] + pmet_HMR_7507 [lysosome] -> chondroitin sulfate A (GalNAc4S-GlcA), degradation product 5 [lysosome] + N-acetylgalactosamine [lysosome] | several | - | HYAL2 | -
HMR_7507No3: (No3) | 2.09657e-06 prot_Q2M3T9 [extracellular] + pmet_HMR_7507 [lysosome] -> chondroitin sulfate A (GalNAc4S-GlcA), degradation product 5 [lysosome] + N-acetylgalactosamine [lysosome] | several | - | HYAL4 | -
HMR_7507No4: (No4) | 2.09657e-06 prot_P38567 [extracellular] + pmet_HMR_7507 [lysosome] -> chondroitin sulfate A (GalNAc4S-GlcA), degradation product 5 [lysosome] + N-acetylgalactosamine [lysosome] | several | - | SPAM1 | -
HMR_7507No5: (No5) | 2.09657e-06 prot_Q12794 [extracellular] + pmet_HMR_7507 [lysosome] -> chondroitin sulfate A (GalNAc4S-GlcA), degradation product 5 [lysosome] + N-acetylgalactosamine [lysosome] | several | - | HYAL1 | -
HMR_7507No6: (No6) | 2.00321e-07 prot_Q8WVB3 [extracellular] + pmet_HMR_7507 [lysosome] -> chondroitin sulfate A (GalNAc4S-GlcA), degradation product 5 [lysosome] + N-acetylgalactosamine [lysosome] | several | - | HEXD | -
HMR_7507No7: (No7) | 2.09657e-06 prot_O43820 [extracellular] + pmet_HMR_7507 [lysosome] -> chondroitin sulfate A (GalNAc4S-GlcA), degradation product 5 [lysosome] + N-acetylgalactosamine [lysosome] | several | - | HYAL3 | -
HMR_7507No8: (No8) | 2.00321e-07 prot_P06865 [extracellular] + pmet_HMR_7507 [lysosome] -> chondroitin sulfate A (GalNAc4S-GlcA), degradation product 5 [lysosome] + N-acetylgalactosamine [lysosome] | several | - | HEXA | -
HMR_7515No1: (No1) | 2.00321e-07 prot_P07686 [extracellular] + pmet_HMR_7515 [lysosome] -> chondroitin sulfate B - dermatan sulfate (IdoA2S-GalNAc4S), degradation product 2 [lysosome] + N-acetylgalactosamine [lysosome] + sulfate [lysosome] | several | - | HEXB | -
HMR_7515No2: (No2) | 2.09657e-06 prot_Q12891 [extracellular] + pmet_HMR_7515 [lysosome] -> chondroitin sulfate B - dermatan sulfate (IdoA2S-GalNAc4S), degradation product 2 [lysosome] + N-acetylgalactosamine [lysosome] + sulfate [lysosome] | several | - | HYAL2 | -
HMR_7515No3: (No3) | 2.09657e-06 prot_Q2M3T9 [extracellular] + pmet_HMR_7515 [lysosome] -> chondroitin sulfate B - dermatan sulfate (IdoA2S-GalNAc4S), degradation product 2 [lysosome] + N-acetylgalactosamine [lysosome] + sulfate [lysosome] | several | - | HYAL4 | -
HMR_7515No4: (No4) | 2.09657e-06 prot_P38567 [extracellular] + pmet_HMR_7515 [lysosome] -> chondroitin sulfate B - dermatan sulfate (IdoA2S-GalNAc4S), degradation product 2 [lysosome] + N-acetylgalactosamine [lysosome] + sulfate [lysosome] | several | - | SPAM1 | -
HMR_7515No5: (No5) | 2.09657e-06 prot_Q12794 [extracellular] + pmet_HMR_7515 [lysosome] -> chondroitin sulfate B - dermatan sulfate (IdoA2S-GalNAc4S), degradation product 2 [lysosome] + N-acetylgalactosamine [lysosome] + sulfate [lysosome] | several | - | HYAL1 | -
HMR_7515No6: (No6) | 2.00321e-07 prot_Q8WVB3 [extracellular] + pmet_HMR_7515 [lysosome] -> chondroitin sulfate B - dermatan sulfate (IdoA2S-GalNAc4S), degradation product 2 [lysosome] + N-acetylgalactosamine [lysosome] + sulfate [lysosome] | several | - | HEXD | -
HMR_7515No7: (No7) | 2.09657e-06 prot_O43820 [extracellular] + pmet_HMR_7515 [lysosome] -> chondroitin sulfate B - dermatan sulfate (IdoA2S-GalNAc4S), degradation product 2 [lysosome] + N-acetylgalactosamine [lysosome] + sulfate [lysosome] | several | - | HYAL3 | -
HMR_7515No8: (No8) | 2.00321e-07 prot_P06865 [extracellular] + pmet_HMR_7515 [lysosome] -> chondroitin sulfate B - dermatan sulfate (IdoA2S-GalNAc4S), degradation product 2 [lysosome] + N-acetylgalactosamine [lysosome] + sulfate [lysosome] | several | - | HEXA | -
HMR_7516No1: (No1) | 2.00321e-07 prot_P07686 [extracellular] + pmet_HMR_7516 [lysosome] -> chondroitin sulfate B - dermatan sulfate (IdoA2S-GalNAc4S), degradation product 2 [lysosome] + N-acetylgalactosamine [lysosome] | several | - | HEXB | -
HMR_7516No2: (No2) | 2.00321e-07 prot_Q8WVB3 [extracellular] + pmet_HMR_7516 [lysosome] -> chondroitin sulfate B - dermatan sulfate (IdoA2S-GalNAc4S), degradation product 2 [lysosome] + N-acetylgalactosamine [lysosome] | several | - | HEXD | -
HMR_7516No3: (No3) | 2.00321e-07 prot_P06865 [extracellular] + pmet_HMR_7516 [lysosome] -> chondroitin sulfate B - dermatan sulfate (IdoA2S-GalNAc4S), degradation product 2 [lysosome] + N-acetylgalactosamine [lysosome] | several | - | HEXA | -
HMR_7526No1: (No1) | 1.56318e-07 prot_P10619 [extracellular] + pmet_HMR_7526 [lysosome] -> chondroitin sulfate C (GalNAc6S-GlcA), degradation product 1 [lysosome] + sulfate [lysosome] | several | - | CTSA | -
HMR_7526No2: (No2) | 5.18242e-05 prot_P34059 [extracellular] + pmet_HMR_7526 [lysosome] -> chondroitin sulfate C (GalNAc6S-GlcA), degradation product 1 [lysosome] + sulfate [lysosome] | several | - | GALNS | -
HMR_7526No3: (No3) | 1.90694e-06 prot_P16278 [extracellular] + pmet_HMR_7526 [lysosome] -> chondroitin sulfate C (GalNAc6S-GlcA), degradation product 1 [lysosome] + sulfate [lysosome] | several | - | GLB1 | -
HMR_7526No4: (No4) | 1.20773e-05 prot_Q99519 [extracellular] + pmet_HMR_7526 [lysosome] -> chondroitin sulfate C (GalNAc6S-GlcA), degradation product 1 [lysosome] + sulfate [lysosome] | several | - | NEU1 | -
HMR_7527No1: (No1) | 2.00321e-07 prot_P07686 [extracellular] + pmet_HMR_7527 [lysosome] -> chondroitin sulfate C (GalNAc6S-GlcA), degradation product 2 [lysosome] + N-acetylgalactosamine [lysosome] + sulfate [lysosome] | several | - | HEXB | -
HMR_7527No2: (No2) | 2.00321e-07 prot_Q8WVB3 [extracellular] + pmet_HMR_7527 [lysosome] -> chondroitin sulfate C (GalNAc6S-GlcA), degradation product 2 [lysosome] + N-acetylgalactosamine [lysosome] + sulfate [lysosome] | several | - | HEXD | -
HMR_7527No3: (No3) | 2.00321e-07 prot_P06865 [extracellular] + pmet_HMR_7527 [lysosome] -> chondroitin sulfate C (GalNAc6S-GlcA), degradation product 2 [lysosome] + N-acetylgalactosamine [lysosome] + sulfate [lysosome] | several | - | HEXA | -
HMR_7528No1: (No1) | 2.00321e-07 prot_P07686 [extracellular] + pmet_HMR_7528 [lysosome] -> chondroitin sulfate C (GalNAc6S-GlcA), degradation product 2 [lysosome] + N-acetylgalactosamine [lysosome] | several | - | HEXB | -
HMR_7528No2: (No2) | 2.00321e-07 prot_Q8WVB3 [extracellular] + pmet_HMR_7528 [lysosome] -> chondroitin sulfate C (GalNAc6S-GlcA), degradation product 2 [lysosome] + N-acetylgalactosamine [lysosome] | several | - | HEXD | -
HMR_7528No3: (No3) | 2.00321e-07 prot_P06865 [extracellular] + pmet_HMR_7528 [lysosome] -> chondroitin sulfate C (GalNAc6S-GlcA), degradation product 2 [lysosome] + N-acetylgalactosamine [lysosome] | several | - | HEXA | -
HMR_7529No1: (No1) | 1.00644e-06 prot_Q9UEF7 [extracellular] + pmet_HMR_7529 [lysosome] -> chondroitin sulfate C (GalNAc6S-GlcA), degradation product 3 [lysosome] + glucuronate [lysosome] | several | - | KL | -
HMR_7529No2: (No2) | 1.00644e-06 prot_P08236 [extracellular] + pmet_HMR_7529 [lysosome] -> chondroitin sulfate C (GalNAc6S-GlcA), degradation product 3 [lysosome] + glucuronate [lysosome] | several | - | GUSB | -
HMR_7530No1: (No1) | 1.56318e-07 prot_P10619 [extracellular] + pmet_HMR_7530 [lysosome] -> chondroitin sulfate C (GalNAc6S-GlcA), degradation product 4 [lysosome] + sulfate [lysosome] | several | - | CTSA | -
HMR_7530No2: (No2) | 5.18242e-05 prot_P34059 [extracellular] + pmet_HMR_7530 [lysosome] -> chondroitin sulfate C (GalNAc6S-GlcA), degradation product 4 [lysosome] + sulfate [lysosome] | several | - | GALNS | -
HMR_7530No3: (No3) | 1.90694e-06 prot_P16278 [extracellular] + pmet_HMR_7530 [lysosome] -> chondroitin sulfate C (GalNAc6S-GlcA), degradation product 4 [lysosome] + sulfate [lysosome] | several | - | GLB1 | -
HMR_7530No4: (No4) | 1.20773e-05 prot_Q99519 [extracellular] + pmet_HMR_7530 [lysosome] -> chondroitin sulfate C (GalNAc6S-GlcA), degradation product 4 [lysosome] + sulfate [lysosome] | several | - | NEU1 | -